Lreu_ca_gp (Lactobacillus_reuteri_MM41A_GEM): Cysteine Metabolism
Organism: Limosilactobacillus reuteri
9 reactions and 9 genes.
The model file names no subsystems; reactions are grouped by the subsystem or pathway that their identifiers have in BiGG, VMH, KEGG or MetaCyc, so a group may be only a fragment of its pathway.

- Cys-Gly + H2O -> L-Cysteine + Glycine in the cytosol. Alanyl aminopeptidase (cys-gly) (EC 3.4.13.18), encoded by G_MBLCLPDI_00685 or G_MBLCLPDI_02048.
- O-Acetyl-L-serine + Reduced thioredoxin + Thiosulfate <-> Acetate + L-Cysteine + H+ + Sulfite + Oxidized thioredoxin in the cytosol. Cysteine synthase  Thiosulfate (EC 2.5.1.47, 2.5.1.49, 4.2.99.8), encoded by G_MBLCLPDI_01948.
- L-Cysteine + H2O -> Hydrogen sulfide + Ammonium + Pyruvate in the cytosol. Cysteine Desulfhydrase (EC 4.4.1.8), encoded by G_MBLCLPDI_00320.
- O-Acetyl-L-serine + Hydrogen sulfide -> Acetate + L-Cysteine + H+ in the cytosol. Cysteine synthase (EC 2.5.1.65), encoded by G_MBLCLPDI_01711 or G_MBLCLPDI_01948.
- L-Cysteine -> L-Alanine + Sulfur in the cytosol. Cysteine desulfurase, encoded by G_MBLCLPDI_00552.
- O-Acetyl-L-serine + Hydrogen sulfide -> Acetate + L-Cysteine in the cytosol. Cysteine synthase (EC 2.5.1.47, 2.5.1.65), encoded by G_MBLCLPDI_01948.
- ATP + GTP + H2O + Sulfate -> Adenosine 5'-phosphosulfate + GDP + Phosphate + Diphosphate in the cytosol. Sulfate adenyltransferase (EC 2.7.7.4), encoded by G_MBLCLPDI_00733 or G_MBLCLPDI_00793.
- Acetyl-CoA + L-Serine <-> O-Acetyl-L-serine + Coenzyme A in the cytosol. Serine O-acetyltransferase (EC 2.3.1.30), encoded by G_MBLCLPDI_00982.
- O-Acetyl-L-serine + Thiosulfate -> Acetate + S-Sulfo-L-cysteine in the cytosol. O-acetyl-L-serine sulfhydrylase (EC 2.5.1.47), encoded by G_MBLCLPDI_01948.